One subsystem of SRR9220565.asm1 (Gibbons-Lab/2021_microbiome_course_data), a genome-scale metabolic model of an organism or community that the file does not name: 3 reactions and 4 genes.
The model file names no subsystems; reactions are grouped by the subsystem or pathway that their identifiers have in BiGG, VMH, KEGG or MetaCyc, so a group may be only a fragment of its pathway.

- 6 Aminopenicillanic acid [extracellular space] <-> 6 Aminopenicillanic acid [periplasm]. 6 aminopenicillanic acid transport via outer membrane porin, encoded by k141_118_60 or k141_152_41 or k141_15_22 or k141_29_21.
- H2O + Penicillin G C16H18N2O4S <-> 6 Aminopenicillanic acid + Phenylacetic acid in the periplasm. Penicillin Amidase (EC 3.5.1.11), no gene assigned.
- Penicillin G C16H18N2O4S [extracellular space] <-> Penicillin G C16H18N2O4S [periplasm]. Penicillin transport via outer membrane porin, encoded by k141_118_60 or k141_152_41 or k141_15_22 or k141_29_21.

Genes: k141_118_60, k141_152_41, k141_15_22, k141_29_21

Subsystem: penicillin breakdown